One subsystem of AGORA2 Porphyromonadaceae nov ERR2221365, a genome-scale metabolic model of Porphyromonadaceae nov ERR2221365, version 2.01: 14 reactions and 12 genes.
Reactions are grouped by the subsystem they have in other AGORA2 strains.

1. Adenosylhomocysteinase, EC 3.3.1.1
   S-Adenosyl-L-homocysteine + H2O ⇌ Adenosine + L-homocysteine  (cytoplasm)
   Genes: ERR2221365.contigs.RAST.CDS.1927

2. O-Acetyl-L-homoserine acetate-lyase, EC 2.5.1.49
   O-Acetyl-L-homoserine + Reduced thioredoxin + thiosulfate(2-) ⇌ Acetate + H+ + L-homocysteine + Sulfite + Oxidized thioredoxin  (cytoplasm)
   Genes: ERR2221365.contigs.RAST.CDS.2908

3. cysteine synthase (Thiosulfate), EC 2.5.1.47
   O-Acetyl-L-serine + Reduced thioredoxin + thiosulfate(2-) ⇌ Acetate + L-cysteine + H+ + Sulfite + Oxidized thioredoxin  (cytoplasm)
   Genes: ERR2221365.contigs.RAST.CDS.2906

4. Cysteine Desulfhydrase, EC 4.4.1.1
   L-cysteine + H2O → Hydrogen sulfide + Ammonium + Pyruvate  (cytoplasm)
   Genes: ERR2221365.contigs.RAST.CDS.978

5. O-acetylhomoserine (thiol)-lyase, EC 2.5.1.49
   O-Acetyl-L-homoserine + Hydrogen sulfide → Acetate + H+ + L-homocysteine  (cytoplasm)
   Genes: ERR2221365.contigs.RAST.CDS.2908

6. 5-MethyltetrahydrofolateL-homocysteine S-methyltransferase, EC 2.1.1.13
   5-Methyltetrahydrofolate + L-homocysteine ⇌ H+ + L-methionine + 5,6,7,8-Tetrahydrofolate  (cytoplasm)
   Genes: ERR2221365.contigs.RAST.CDS.939 or ERR2221365.contigs.RAST.CDS.1017

7. Methionine Adenosyltransferase, EC 2.5.1.6
   ATP + H2O + L-methionine → S-Adenosyl-L-methionine + phosphate + Diphosphate  (cytoplasm)
   Genes: ERR2221365.contigs.RAST.CDS.1209

8. L-methionine-S-oxide reductase, reversible, EC 1.8.4.13, 1.8.4.14
   L-Methionine Sulfoxide + Reduced thioredoxin ⇌ H2O + L-methionine + Oxidized thioredoxin  (cytoplasm)
   Genes: ERR2221365.contigs.RAST.CDS.2186

9. cysteine synthase, EC 2.5.1.47
   O-Acetyl-L-serine + Hydrogen sulfide → Acetate + L-cysteine + H+  (cytoplasm)
   Genes: ERR2221365.contigs.RAST.CDS.2906

10. O-succinylhomoserine lyase (H2S), irreversible, EC 4.2.99.9
   Hydrogen sulfide + O-Succinyl-L-homoserine → H+ + L-homocysteine + Succinate  (cytoplasm)
   Genes: ERR2221365.contigs.RAST.CDS.2908

11. cystathionine b-lyase, EC 4.4.1.8
   L-cystathionine + H2O → L-homocysteine + Ammonium + Pyruvate  (cytoplasm)
   Genes: ERR2221365.contigs.RAST.CDS.978

12. homoserine O-succinyltransferase, EC 2.3.1.46
   L-homoserine + Succinyl-CoA → CoA + O-Succinyl-L-homoserine  (cytoplasm)
   Genes: ERR2221365.contigs.RAST.CDS.1261

13. Serine acetyltransferase (EC 2.3.1.30)
   Acetyl-CoA + L-serine → O-Acetyl-L-serine + CoA  (cytoplasm)
   Genes: ERR2221365.contigs.RAST.CDS.854 or ERR2221365.contigs.RAST.CDS.1991

14. L-Serine Ammonia-Lyase Ec:4.3.1.17
   L-serine → Ammonium + Pyruvate  (cytoplasm)
   Genes: ERR2221365.contigs.RAST.CDS.755 and ERR2221365.contigs.RAST.CDS.755

Subsystem: Methionine and cysteine metabolism